# Metabolic pathways - Lactococcus protaetiae (part 1 of 4)
KEGG pathway lack01100
Organism: Lactococcus protaetiae (Prokaryotes > Bacteria > Bacilli > Lactococcus)
Derived from the reference map by orthology, which does not show that the pathway is active here.
Class: Pathway map

## Fatty acid biosynthesis, elongation (module M00083, complete in this genome)
(1) Acetyl-[acyl-carrier protein] + Malonyl-[acyl-carrier protein] <=> Acetoacetyl-[acp]. Acetyl-[acyl-carrier protein] + Malonyl-[acyl-carrier protein] <=> Acetoacetyl-[acp] + CO2 + Acyl-carrier protein (R04355, EC 2.3.1.179). Catalysed by 3-oxoacyl-[acyl-carrier-protein] synthase II: fabF (FLP15_06755).
(2) Acetoacetyl-[acp] <=> (3R)-3-Hydroxybutanoyl-[acyl-carrier protein]. (3R)-3-Hydroxybutanoyl-[acyl-carrier protein] + NADP+ <=> Acetoacetyl-[acp] + NADPH + H+ (R04533, EC 1.1.1.100). Catalysed by 3-oxoacyl-[acyl-carrier protein] reductase: FLP15_06825.
(3) (3R)-3-Hydroxybutanoyl-[acyl-carrier protein] <=> But-2-enoyl-[acyl-carrier protein]. (3R)-3-Hydroxybutanoyl-[acyl-carrier protein] <=> But-2-enoyl-[acyl-carrier protein] + H2O (R04428, EC 4.2.1.59). Catalysed by 3-hydroxyacyl-[acyl-carrier-protein] dehydratase: fabZ (FLP15_05470), fabZ (FLP15_06765).
(4) But-2-enoyl-[acyl-carrier protein] <=> Butyryl-[acp]. Butyryl-[acp] + NAD+ <=> But-2-enoyl-[acyl-carrier protein] + NADH + H+ (R04429, EC 1.3.1.9). Catalysed by enoyl-[acyl-carrier protein] reductase I: fabI (FLP15_05475). Alternatively: Butyryl-[acp] + NADP+ <=> But-2-enoyl-[acyl-carrier protein] + NADPH + H+ (R04430, EC 1.3.1.10). Catalysed by enoyl-[acyl-carrier protein] reductase I: fabI.
(5) Butyryl-[acp] + Malonyl-[acyl-carrier protein] <=> 3-Oxohexanoyl-[acp]. Butyryl-[acp] + Malonyl-[acyl-carrier protein] <=> 3-Oxohexanoyl-[acp] + CO2 + Acyl-carrier protein (R04952, EC 2.3.1.179). Catalysed by 3-oxoacyl-[acyl-carrier-protein] synthase II: fabF.
(6) 3-Oxohexanoyl-[acp] <=> (3R)-3-Hydroxyhexanoyl-[acyl-carrier protein]. (3R)-3-Hydroxyhexanoyl-[acyl-carrier protein] + NADP+ <=> 3-Oxohexanoyl-[acp] + NADPH + H+ (R04953, EC 1.1.1.100). Catalysed by 3-oxoacyl-[acyl-carrier protein] reductase: FLP15_06825.
(7) (3R)-3-Hydroxyhexanoyl-[acyl-carrier protein] <=> trans-Hex-2-enoyl-[acp]. (3R)-3-Hydroxyhexanoyl-[acyl-carrier protein] <=> trans-Hex-2-enoyl-[acp] + H2O (R04954, EC 4.2.1.59). Catalysed by 3-hydroxyacyl-[acyl-carrier-protein] dehydratase: fabZ.
(8) trans-Hex-2-enoyl-[acp] <=> Hexanoyl-[acp]. Hexanoyl-[acp] + NAD+ <=> trans-Hex-2-enoyl-[acp] + NADH + H+ (R04955, EC 1.3.1.9). Catalysed by enoyl-[acyl-carrier protein] reductase I: fabI. Alternatively: Hexanoyl-[acp] + NADP+ <=> trans-Hex-2-enoyl-[acp] + NADPH + H+ (R04956, EC 1.3.1.10). Catalysed by enoyl-[acyl-carrier protein] reductase I: fabI.
(9) Hexanoyl-[acp] + Malonyl-[acyl-carrier protein] <=> 3-Oxooctanoyl-[acp]. Hexanoyl-[acp] + Malonyl-[acyl-carrier protein] <=> 3-Oxooctanoyl-[acp] + CO2 + Acyl-carrier protein (R04957, EC 2.3.1.179). Catalysed by 3-oxoacyl-[acyl-carrier-protein] synthase II: fabF.
(10) 3-Oxooctanoyl-[acp] <=> (3R)-3-Hydroxyoctanoyl-[acyl-carrier protein]. (3R)-3-Hydroxyoctanoyl-[acyl-carrier protein] + NADP+ <=> 3-Oxooctanoyl-[acp] + NADPH + H+ (R04536, EC 1.1.1.100). Catalysed by 3-oxoacyl-[acyl-carrier protein] reductase: FLP15_06825.
(11) (3R)-3-Hydroxyoctanoyl-[acyl-carrier protein] <=> trans-Oct-2-enoyl-[acp]. (3R)-3-Hydroxyoctanoyl-[acyl-carrier protein] <=> trans-Oct-2-enoyl-[acp] + H2O (R04537, EC 4.2.1.59). Catalysed by 3-hydroxyacyl-[acyl-carrier-protein] dehydratase: fabZ.
(12) trans-Oct-2-enoyl-[acp] <=> Octanoyl-[acp]. Octanoyl-[acp] + NAD+ <=> trans-Oct-2-enoyl-[acp] + NADH + H+ (R04958, EC 1.3.1.9). Catalysed by enoyl-[acyl-carrier protein] reductase I: fabI. Alternatively: Octanoyl-[acp] + NADP+ <=> trans-Oct-2-enoyl-[acp] + NADPH + H+ (R04959, EC 1.3.1.10). Catalysed by enoyl-[acyl-carrier protein] reductase I: fabI.
(13) Octanoyl-[acp] + Malonyl-[acyl-carrier protein] <=> 3-Oxodecanoyl-[acp]. Octanoyl-[acp] + Malonyl-[acyl-carrier protein] <=> 3-Oxodecanoyl-[acp] + CO2 + Acyl-carrier protein (R04960, EC 2.3.1.179). Catalysed by 3-oxoacyl-[acyl-carrier-protein] synthase II: fabF.
(14) 3-Oxodecanoyl-[acp] <=> (3R)-3-Hydroxydecanoyl-[acyl-carrier protein]. (3R)-3-Hydroxydecanoyl-[acyl-carrier protein] + NADP+ <=> 3-Oxodecanoyl-[acp] + NADPH (R04534, EC 1.1.1.100). Catalysed by 3-oxoacyl-[acyl-carrier protein] reductase: FLP15_06825.
(15) (3R)-3-Hydroxydecanoyl-[acyl-carrier protein] <=> trans-Dec-2-enoyl-[acp]. (3R)-3-Hydroxydecanoyl-[acyl-carrier protein] <=> trans-Dec-2-enoyl-[acp] + H2O (R04535, EC 4.2.1.59). Catalysed by 3-hydroxyacyl-[acyl-carrier-protein] dehydratase: fabZ.
(16) trans-Dec-2-enoyl-[acp] <=> Decanoyl-[acp]. Decanoyl-[acp] + NAD+ <=> trans-Dec-2-enoyl-[acp] + NADH + H+ (R04961, EC 1.3.1.9). Catalysed by enoyl-[acyl-carrier protein] reductase I: fabI. Alternatively: Decanoyl-[acp] + NADP+ <=> trans-Dec-2-enoyl-[acp] + NADPH + H+ (R04962, EC 1.3.1.10). Catalysed by enoyl-[acyl-carrier protein] reductase I: fabI.
(17) Decanoyl-[acp] + Malonyl-[acyl-carrier protein] <=> 3-Oxododecanoyl-[acp]. Decanoyl-[acp] + Malonyl-[acyl-carrier protein] <=> 3-Oxododecanoyl-[acp] + CO2 + Acyl-carrier protein (R04963, EC 2.3.1.179). Catalysed by 3-oxoacyl-[acyl-carrier-protein] synthase II: fabF.
(18) 3-Oxododecanoyl-[acp] <=> (3R)-3-Hydroxydodecanoyl-[acyl-carrier protein]. (3R)-3-Hydroxydodecanoyl-[acyl-carrier protein] + NADP+ <=> 3-Oxododecanoyl-[acp] + NADPH + H+ (R04964, EC 1.1.1.100). Catalysed by 3-oxoacyl-[acyl-carrier protein] reductase: FLP15_06825.
(19) (3R)-3-Hydroxydodecanoyl-[acyl-carrier protein] <=> trans-Dodec-2-enoyl-[acp]. (3R)-3-Hydroxydodecanoyl-[acyl-carrier protein] <=> trans-Dodec-2-enoyl-[acp] + H2O (R04965, EC 4.2.1.59). Catalysed by 3-hydroxyacyl-[acyl-carrier-protein] dehydratase: fabZ.
(20) trans-Dodec-2-enoyl-[acp] <=> Dodecanoyl-[acyl-carrier protein]. Dodecanoyl-[acyl-carrier protein] + NAD+ <=> trans-Dodec-2-enoyl-[acp] + NADH + H+ (R04724, EC 1.3.1.9). Catalysed by enoyl-[acyl-carrier protein] reductase I: fabI. Alternatively: Dodecanoyl-[acyl-carrier protein] + NADP+ <=> trans-Dodec-2-enoyl-[acp] + NADPH + H+ (R04725, EC 1.3.1.10). Catalysed by enoyl-[acyl-carrier protein] reductase I: fabI.
(21) Dodecanoyl-[acyl-carrier protein] + Malonyl-[acyl-carrier protein] <=> 3-Oxotetradecanoyl-[acp]. Dodecanoyl-[acyl-carrier protein] + Malonyl-[acyl-carrier protein] <=> 3-Oxotetradecanoyl-[acp] + CO2 + Acyl-carrier protein (R04726, EC 2.3.1.179). Catalysed by 3-oxoacyl-[acyl-carrier-protein] synthase II: fabF.
(22) 3-Oxotetradecanoyl-[acp] <=> (3R)-3-Hydroxytetradecanoyl-[acyl-carrier protein]. (3R)-3-Hydroxytetradecanoyl-[acyl-carrier protein] + NADP+ <=> 3-Oxotetradecanoyl-[acp] + NADPH + H+ (R04566, EC 1.1.1.100). Catalysed by 3-oxoacyl-[acyl-carrier protein] reductase: FLP15_06825.
(23) (3R)-3-Hydroxytetradecanoyl-[acyl-carrier protein] <=> trans-Tetradec-2-enoyl-[acp]. (3R)-3-Hydroxytetradecanoyl-[acyl-carrier protein] <=> trans-Tetradec-2-enoyl-[acp] + H2O (R04568, EC 4.2.1.59). Catalysed by 3-hydroxyacyl-[acyl-carrier-protein] dehydratase: fabZ.
(24) trans-Tetradec-2-enoyl-[acp] <=> Tetradecanoyl-[acp]. Tetradecanoyl-[acp] + NAD+ <=> trans-Tetradec-2-enoyl-[acp] + NADH + H+ (R04966, EC 1.3.1.9). Catalysed by enoyl-[acyl-carrier protein] reductase I: fabI. Alternatively: Tetradecanoyl-[acp] + NADP+ <=> trans-Tetradec-2-enoyl-[acp] + NADPH + H+ (R04967, EC 1.3.1.10). Catalysed by enoyl-[acyl-carrier protein] reductase I: fabI.
(25) Tetradecanoyl-[acp] + Malonyl-[acyl-carrier protein] <=> 3-Oxohexadecanoyl-[acp]. Tetradecanoyl-[acp] + Malonyl-[acyl-carrier protein] <=> 3-Oxohexadecanoyl-[acp] + CO2 + Acyl-carrier protein (R04968, EC 2.3.1.179). Catalysed by 3-oxoacyl-[acyl-carrier-protein] synthase II: fabF.
(26) 3-Oxohexadecanoyl-[acp] <=> (3R)-3-Hydroxypalmitoyl-[acyl-carrier protein]. (3R)-3-Hydroxypalmitoyl-[acyl-carrier protein] + NADP+ <=> 3-Oxohexadecanoyl-[acp] + NADPH + H+ (R04543, EC 1.1.1.100). Catalysed by 3-oxoacyl-[acyl-carrier protein] reductase: FLP15_06825.
(27) (3R)-3-Hydroxypalmitoyl-[acyl-carrier protein] <=> trans-Hexadec-2-enoyl-[acp]. (3R)-3-Hydroxypalmitoyl-[acyl-carrier protein] <=> trans-Hexadec-2-enoyl-[acp] + H2O (R04544, EC 4.2.1.59). Catalysed by 3-hydroxyacyl-[acyl-carrier-protein] dehydratase: fabZ.
(28) trans-Hexadec-2-enoyl-[acp] <=> Hexadecanoyl-[acp]. Hexadecanoyl-[acp] + NAD+ <=> trans-Hexadec-2-enoyl-[acp] + NADH + H+ (R04969, EC 1.3.1.9). Catalysed by enoyl-[acyl-carrier protein] reductase I: fabI. Alternatively: Hexadecanoyl-[acp] + NADP+ <=> trans-Hexadec-2-enoyl-[acp] + NADPH + H+ (R04970, EC 1.3.1.10). Catalysed by enoyl-[acyl-carrier protein] reductase I: fabI.

## Tetrahydrofolate biosynthesis, GTP => THF (module M00126, complete in this genome)
(1) GTP <=> Formamidopyrimidine nucleoside triphosphate. GTP + H2O <=> Formamidopyrimidine nucleoside triphosphate (R00428, EC 3.5.4.16). Catalysed by GTP cyclohydrolase IA: folE (FLP15_09000).
(2) Formamidopyrimidine nucleoside triphosphate <=> 2,5-Diaminopyrimidine nucleoside triphosphate. Formamidopyrimidine nucleoside triphosphate + H2O <=> 2,5-Diaminopyrimidine nucleoside triphosphate + Formate (R05046, EC 3.5.4.16). Catalysed by GTP cyclohydrolase IA: folE.
(3) 2,5-Diaminopyrimidine nucleoside triphosphate <=> 2,5-Diamino-6-(5'-triphosphoryl-3',4'-trihydroxy-2'-oxopentyl)-amino-4-oxopyrimidine (R05048, EC 3.5.4.16). Catalysed by GTP cyclohydrolase IA: folE.
(4) 2,5-Diamino-6-(5'-triphosphoryl-3',4'-trihydroxy-2'-oxopentyl)-amino-4-oxopyrimidine <=> 7,8-Dihydroneopterin 3'-triphosphate. 7,8-Dihydroneopterin 3'-triphosphate + H2O <=> 2,5-Diamino-6-(5'-triphosphoryl-3',4'-trihydroxy-2'-oxopentyl)-amino-4-oxopyrimidine (R04639, EC 3.5.4.16). Catalysed by GTP cyclohydrolase IA: folE.
(5) 7,8-Dihydroneopterin 3'-triphosphate <=> Dihydroneopterin phosphate. 7,8-Dihydroneopterin 3'-triphosphate + H2O <=> Dihydroneopterin phosphate + Diphosphate (R04638, EC 3.6.1.67). Catalysed by dihydroneopterin triphosphate pyrophosphohydrolase: FLP15_08990.
(6) Dihydroneopterin phosphate <=> 7,8-Dihydroneopterin. Reaction R04621. No gene is listed for this step.
(7) 7,8-Dihydroneopterin <=> 6-(Hydroxymethyl)-7,8-dihydropterin. 7,8-Dihydroneopterin <=> Glycolaldehyde + 6-(Hydroxymethyl)-7,8-dihydropterin (R03504, EC 4.1.2.25). Catalysed by 7,8-dihydroneopterin aldolase/epimerase/oxygenase: folB (FLP15_09005).
(8) 6-(Hydroxymethyl)-7,8-dihydropterin <=> 6-Hydroxymethyl-7,8-dihydropterin diphosphate. ATP + 6-(Hydroxymethyl)-7,8-dihydropterin <=> AMP + 6-Hydroxymethyl-7,8-dihydropterin diphosphate (R03503, EC 2.7.6.3). Catalysed by 2-amino-4-hydroxy-6-hydroxymethyldihydropteridine diphosphokinase: folE.
(9) From the product of step 7: 6-(Hydroxymethyl)-7,8-dihydropterin <=> Dihydropteroate. 6-(Hydroxymethyl)-7,8-dihydropterin + 4-Aminobenzoate <=> Dihydropteroate + H2O (R03066, EC 2.5.1.15). Catalysed by dihydropteroate synthase: folP (FLP15_08995).
(10) From the product of step 8: 6-Hydroxymethyl-7,8-dihydropterin diphosphate <=> Dihydropteroate. 6-Hydroxymethyl-7,8-dihydropterin diphosphate + 4-Aminobenzoate <=> Diphosphate + Dihydropteroate (R03067, EC 2.5.1.15). Catalysed by dihydropteroate synthase: folP.
(11) Dihydropteroate <=> Dihydrofolate. ATP + Dihydropteroate + L-Glutamate <=> ADP + Orthophosphate + Dihydrofolate (R02237, EC 6.3.2.12, 6.3.2.17). Catalysed by dihydrofolate synthase / folylpolyglutamate synthase: FLP15_08985.
(12) Dihydrofolate <=> Tetrahydrofolate. Tetrahydrofolate + NAD+ <=> Dihydrofolate + NADH + H+ (R00936, EC 1.5.1.3). Catalysed by dihydrofolate reductase: FLP15_09025. Alternatively: Tetrahydrofolate + NADP+ <=> Dihydrofolate + NADPH + H+ (R00939, EC 1.5.1.3). Catalysed by dihydrofolate reductase: FLP15_09025.

## Valine/isoleucine biosynthesis, pyruvate => valine / 2-oxobutanoate => isoleucine (module M00019, complete in this genome)
(1) Pyruvate <=> (S)-2-Acetolactate. (S)-2-Acetolactate + CO2 <=> 2 Pyruvate (R00226, EC 2.2.1.6). Catalysed by acetolactate synthase I/II/III large subunit: FLP15_08835, alsS (FLP15_08890); acetolactate synthase I/III small subunit: ilvN (FLP15_08830).
(2) (S)-2-Acetolactate <=> 3-Hydroxy-3-methyl-2-oxobutanoic acid (R05071, EC 1.1.1.86). Catalysed by ketol-acid reductoisomerase: ilvC (FLP15_08825).
(3) 3-Hydroxy-3-methyl-2-oxobutanoic acid => (R)-2,3-Dihydroxy-3-methylbutanoate. (R)-2,3-Dihydroxy-3-methylbutanoate + NADP+ <=> 3-Hydroxy-3-methyl-2-oxobutanoic acid + NADPH + H+ (R04440, EC 1.1.1.86). Catalysed by ketol-acid reductoisomerase: ilvC.
- Alternative to steps 2-3: (S)-2-Acetolactate => (R)-2,3-Dihydroxy-3-methylbutanoate. (R)-2,3-Dihydroxy-3-methylbutanoate + NADP+ <=> (S)-2-Acetolactate + NADPH + H+ (R04439, EC 1.1.1.86). Catalysed by ketol-acid reductoisomerase: ilvC.
(4) (R)-2,3-Dihydroxy-3-methylbutanoate <=> 3-Methyl-2-oxobutanoic acid. (R)-2,3-Dihydroxy-3-methylbutanoate <=> 3-Methyl-2-oxobutanoic acid + H2O (R04441, EC 4.2.1.9). Catalysed by dihydroxy-acid dehydratase: ilvD (FLP15_08840).
(5) 3-Methyl-2-oxobutanoic acid <=> L-Valine. L-Valine + 2-Oxoglutarate <=> 3-Methyl-2-oxobutanoic acid + L-Glutamate (R01214, EC 2.6.1.42). Catalysed by branched-chain amino acid aminotransferase: FLP15_09360.
(6) New starting compound: 2-Oxobutanoate <=> (S)-2-Aceto-2-hydroxybutanoate. Pyruvate + 2-Oxobutanoate <=> (S)-2-Aceto-2-hydroxybutanoate + CO2 (R08648, EC 2.2.1.6). Catalysed by acetolactate synthase I/II/III large subunit: FLP15_08835, alsS; acetolactate synthase I/III small subunit: ilvN.
(7) (S)-2-Aceto-2-hydroxybutanoate <=> (R)-3-Hydroxy-3-methyl-2-oxopentanoate (R05069, EC 1.1.1.86). Catalysed by ketol-acid reductoisomerase: ilvC.
(8) (R)-3-Hydroxy-3-methyl-2-oxopentanoate => (R)-2,3-Dihydroxy-3-methylpentanoate. (R)-2,3-Dihydroxy-3-methylpentanoate + NADP+ <=> (R)-3-Hydroxy-3-methyl-2-oxopentanoate + NADPH + H+ (R05068, EC 1.1.1.86). Catalysed by ketol-acid reductoisomerase: ilvC.
(9) (R)-2,3-Dihydroxy-3-methylpentanoate <=> (S)-3-Methyl-2-oxopentanoic acid. (R)-2,3-Dihydroxy-3-methylpentanoate <=> (S)-3-Methyl-2-oxopentanoic acid + H2O (R05070, EC 4.2.1.9). Catalysed by dihydroxy-acid dehydratase: ilvD.
(10) (S)-3-Methyl-2-oxopentanoic acid <=> L-Isoleucine. L-Isoleucine + 2-Oxoglutarate <=> (S)-3-Methyl-2-oxopentanoic acid + L-Glutamate (R02199, EC 2.6.1.42). Catalysed by branched-chain amino acid aminotransferase: FLP15_09360.

## Glycolysis (Embden-Meyerhof pathway), glucose => pyruvate (module M00001, complete in this genome)
(1) alpha-D-Glucose <=> alpha-D-Glucose 6-phosphate. ATP + alpha-D-Glucose <=> ADP + alpha-D-Glucose 6-phosphate (R01786, EC 2.7.1.2). Catalysed by glucokinase: FLP15_00695.
(2) alpha-D-Glucose 6-phosphate <=> D-Fructose 6-phosphate (R13199, EC 5.3.1.9). Catalysed by glucose-6-phosphate isomerase: FLP15_01510.
(3) D-Fructose 6-phosphate <=> D-Fructose 1,6-bisphosphate. ATP + D-Fructose 6-phosphate <=> ADP + D-Fructose 1,6-bisphosphate (R00756, EC 2.7.1.11). Catalysed by 6-phosphofructokinase 1: pfkA (FLP15_08180).
(4) D-Fructose 1,6-bisphosphate <=> Glycerone phosphate + D-Glyceraldehyde 3-phosphate (R01068, EC 4.1.2.13). Catalysed by fructose-bisphosphate aldolase, class II: FLP15_00095, FLP15_09420.
(5) Glycerone phosphate <=> D-Glyceraldehyde 3-phosphate. D-Glyceraldehyde 3-phosphate <=> Glycerone phosphate (R01015, EC 5.3.1.1). Catalysed by triosephosphate isomerase (TIM): FLP15_09215.
(6) D-Glyceraldehyde 3-phosphate <=> 3-Phospho-D-glyceroyl phosphate. D-Glyceraldehyde 3-phosphate + Orthophosphate + NAD+ <=> 3-Phospho-D-glyceroyl phosphate + NADH + H+ (R01061, EC 1.2.1.12). Catalysed by glyceraldehyde 3-phosphate dehydrogenase (phosphorylating): gap (FLP15_02300), gap (FLP15_05425).
(7) 3-Phospho-D-glyceroyl phosphate <=> 3-Phospho-D-glycerate. ATP + 3-Phospho-D-glycerate <=> ADP + 3-Phospho-D-glyceroyl phosphate (R01512, EC 2.7.2.3). Catalysed by phosphoglycerate kinase: FLP15_04105.
(8) 3-Phospho-D-glycerate <=> 2-Phospho-D-glycerate. 2-Phospho-D-glycerate <=> 3-Phospho-D-glycerate (R01518, EC 5.4.2.11). Catalysed by 2,3-bisphosphoglycerate-dependent phosphoglycerate mutase: FLP15_04555, FLP15_07500.
(9) 2-Phospho-D-glycerate <=> Phosphoenolpyruvate. 2-Phospho-D-glycerate <=> Phosphoenolpyruvate + H2O (R00658, EC 4.2.1.11). Catalysed by enolase 1/2/3: FLP15_06130, FLP15_08640.
(10) Phosphoenolpyruvate <=> Pyruvate. ATP + Pyruvate <=> ADP + Phosphoenolpyruvate (R00200, EC 2.7.1.40). Catalysed by pyruvate kinase: pyk (FLP15_08185).

## Threonine biosynthesis, aspartate => homoserine => threonine (module M00018, complete in this genome)
(1) L-Aspartate <=> 4-Phospho-L-aspartate. ATP + L-Aspartate <=> ADP + 4-Phospho-L-aspartate (R00480, EC 2.7.2.4). Catalysed by aspartate kinase: FLP15_06550.
(2) 4-Phospho-L-aspartate <=> L-Aspartate 4-semialdehyde. L-Aspartate 4-semialdehyde + Orthophosphate + NADP+ <=> 4-Phospho-L-aspartate + NADPH + H+ (R02291, EC 1.2.1.11). Catalysed by aspartate-semialdehyde dehydrogenase: FLP15_11105.
(3) L-Aspartate 4-semialdehyde <=> L-Homoserine. L-Homoserine + NAD+ <=> L-Aspartate 4-semialdehyde + NADH + H+ (R01773, EC 1.1.1.3). Catalysed by homoserine dehydrogenase: FLP15_08975. Alternatively: L-Homoserine + NADP+ <=> L-Aspartate 4-semialdehyde + NADPH + H+ (R01775, EC 1.1.1.3). Catalysed by homoserine dehydrogenase: FLP15_08975.
(4) L-Homoserine <=> O-Phospho-L-homoserine. ATP + L-Homoserine <=> ADP + O-Phospho-L-homoserine (R01771, EC 2.7.1.39). Catalysed by homoserine kinase: FLP15_08970.
(5) O-Phospho-L-homoserine <=> L-Threonine. O-Phospho-L-homoserine + H2O <=> L-Threonine + Orthophosphate (R01466, EC 4.2.3.1). Catalysed by threonine synthase: FLP15_01155.

## C1-unit interconversion, prokaryotes (module M00140, complete in this genome)
(1) Tetrahydrofolate <=> 5,10-Methylenetetrahydrofolate. 5,10-Methylenetetrahydrofolate + Glycine + H2O <=> Tetrahydrofolate + L-Serine (R00945, EC 2.1.2.1). Catalysed by glycine hydroxymethyltransferase: FLP15_05920.
(2) 5,10-Methylenetetrahydrofolate <=> 5,10-Methenyltetrahydrofolate. 5,10-Methylenetetrahydrofolate + NADP+ <=> 5,10-Methenyltetrahydrofolate + NADPH (R01220, EC 1.5.1.5). Catalysed by methylenetetrahydrofolate dehydrogenase (NADP+) / methenyltetrahydrofolate cyclohydrolase: FLP15_10635.
(3) 5,10-Methenyltetrahydrofolate <=> 10-Formyltetrahydrofolate. 5,10-Methenyltetrahydrofolate + H2O <=> 10-Formyltetrahydrofolate + H+ (R01655, EC 3.5.4.9). Catalysed by methylenetetrahydrofolate dehydrogenase (NADP+) / methenyltetrahydrofolate cyclohydrolase: FLP15_10635.
(4) 10-Formyltetrahydrofolate <=> Tetrahydrofolate. Tetrahydrofolate + Formate + ATP <=> ADP + Orthophosphate + 10-Formyltetrahydrofolate (R00943, EC 6.3.4.3). Catalysed by formate--tetrahydrofolate ligase: FLP15_10000.

## Galactose degradation, Leloir pathway, galactose => alpha-D-glucose-1P (module M00632, complete in this genome)
(1) D-Galactose <=> alpha-D-Galactose (R10619, EC 5.1.3.3). Catalysed by aldose 1-epimerase: FLP15_00505, FLP15_07990.
(2) alpha-D-Galactose <=> alpha-D-Galactose 1-phosphate. ATP + alpha-D-Galactose <=> ADP + alpha-D-Galactose 1-phosphate (R01092, EC 2.7.1.6). Catalysed by galactokinase: FLP15_00500.
(3) alpha-D-Galactose 1-phosphate + UDP-glucose <=> UDP-alpha-D-galactose + D-Glucose 1-phosphate. UDP-glucose + alpha-D-Galactose 1-phosphate <=> D-Glucose 1-phosphate + UDP-alpha-D-galactose (R00955, EC 2.7.7.12). Catalysed by UDPglucose--hexose-1-phosphate uridylyltransferase: galT (FLP15_00495).
(4) UDP-alpha-D-galactose <=> UDP-glucose. UDP-glucose <=> UDP-alpha-D-galactose (R00291, EC 5.1.3.2). Catalysed by UDP-glucose 4-epimerase: galE (FLP15_00490), FLP15_06935.

## Fatty acid biosynthesis, initiation (module M00082, complete in this genome)
(1) Acetyl-CoA <=> Malonyl-CoA. ATP + Acetyl-CoA + HCO3- <=> ADP + Orthophosphate + Malonyl-CoA (R00742, EC 6.4.1.2). Catalysed by acetyl-CoA carboxylase, biotin carboxylase subunit: accC (FLP15_06770); acetyl-CoA carboxylase carboxyl transferase subunit alpha: FLP15_06780; acetyl-CoA carboxylase carboxyl transferase subunit beta: FLP15_06775; acetyl-CoA carboxylase biotin carboxyl carrier protein: FLP15_06760.
(2) Malonyl-CoA <=> Malonyl-[acyl-carrier protein]. Malonyl-CoA + Acyl-carrier protein <=> CoA + Malonyl-[acyl-carrier protein] (R01626, EC 2.3.1.39). Catalysed by [acyl-carrier-protein] S-malonyltransferase: fabD (FLP15_06745).
(3) From the substrate of step 1: Acetyl-CoA <=> Acetyl-[acyl-carrier protein]. Reaction R01624. No gene is listed for this step.
(4) Acetyl-[acyl-carrier protein] + Malonyl-[acyl-carrier protein] <=> Acetoacetyl-[acp]. Reaction R04355 (fabF), as in step 1 of module M00083.
- Alternative to steps 3-4: Acetyl-CoA + Malonyl-[acyl-carrier protein] <=> Acetoacetyl-[acp]. Acetyl-CoA + Malonyl-[acyl-carrier protein] <=> Acetoacetyl-[acp] + CoA + CO2 (R10707, EC 2.3.1.180). Catalysed by 3-oxoacyl-[acyl-carrier-protein] synthase III: FLP15_06735.

## Pyruvate oxidation, pyruvate => acetyl-CoA (module M00307, complete in this genome)
(1) Pyruvate + Thiamin diphosphate => 2-(alpha-Hydroxyethyl)thiamine diphosphate. Pyruvate + Thiamin diphosphate <=> 2-(alpha-Hydroxyethyl)thiamine diphosphate + CO2 (R00014, EC 1.2.4.1, 2.2.1.6). Catalysed by pyruvate dehydrogenase E1 component subunit alpha: FLP15_02710; pyruvate dehydrogenase E1 component subunit beta: FLP15_02705; acetolactate synthase I/II/III large subunit: FLP15_08835, alsS; acetolactate synthase I/III small subunit: ilvN.
(2) 2-(alpha-Hydroxyethyl)thiamine diphosphate + Enzyme N6-(lipoyl)lysine <=> [Dihydrolipoyllysine-residue acetyltransferase] S-acetyldihydrolipoyllysine + Thiamin diphosphate (R03270, EC 1.2.4.1). Catalysed by pyruvate dehydrogenase E1 component subunit alpha: FLP15_02710; pyruvate dehydrogenase E1 component subunit beta: FLP15_02705.
(3) [Dihydrolipoyllysine-residue acetyltransferase] S-acetyldihydrolipoyllysine => Acetyl-CoA + Enzyme N6-(dihydrolipoyl)lysine. Acetyl-CoA + Enzyme N6-(dihydrolipoyl)lysine <=> CoA + [Dihydrolipoyllysine-residue acetyltransferase] S-acetyldihydrolipoyllysine (R02569, EC 2.3.1.12). Catalysed by pyruvate dehydrogenase E2 component (dihydrolipoyllysine-residue acetyltransferase): FLP15_02700.
- Alternative to steps 1-3: Pyruvate <=> Acetyl-CoA. Pyruvate + CoA + NAD+ <=> Acetyl-CoA + CO2 + NADH + H+ (R00209, EC 1.2.1.104). Catalysed by pyruvate dehydrogenase E1 component subunit alpha: FLP15_02710; pyruvate dehydrogenase E1 component subunit beta: FLP15_02705; dihydrolipoyl dehydrogenase: lpdA (FLP15_02695); pyruvate dehydrogenase E2 component (dihydrolipoyllysine-residue acetyltransferase): FLP15_02700. Alternatively: 2 Reduced ferredoxin + Acetyl-CoA + CO2 + 2 H+ <=> 2 Oxidized ferredoxin + Pyruvate + CoA (R01196, EC 1.2.7.1). Catalysed by pyruvate-ferredoxin/flavodoxin oxidoreductase: nifJ (FLP15_05020). Alternatively: Pyruvate + CoA + Oxidized flavodoxin <=> Acetyl-CoA + CO2 + Reduced flavodoxin (R10866, EC 1.2.8.1). Catalysed by pyruvate-ferredoxin/flavodoxin oxidoreductase: nifJ.
(4) Enzyme N6-(dihydrolipoyl)lysine <=> Enzyme N6-(lipoyl)lysine. Enzyme N6-(dihydrolipoyl)lysine + NAD+ <=> Enzyme N6-(lipoyl)lysine + NADH + H+ (R07618, EC 1.8.1.4). Catalysed by dihydrolipoyl dehydrogenase: lpdA.

## Thiamine salvage pathway, HMP/HET => TMP (module M00899, complete in this genome)
(1) 5-(2-Hydroxyethyl)-4-methylthiazole <=> 4-Methyl-5-(2-phosphooxyethyl)thiazole. ATP + 5-(2-Hydroxyethyl)-4-methylthiazole <=> ADP + 4-Methyl-5-(2-phosphooxyethyl)thiazole (R04448, EC 2.7.1.50). Catalysed by hydroxyethylthiazole kinase: thiM (FLP15_06010).
(2) New starting compound: 4-Amino-5-hydroxymethyl-2-methylpyrimidine <=> 4-Amino-2-methyl-5-(phosphooxymethyl)pyrimidine. ATP + 4-Amino-5-hydroxymethyl-2-methylpyrimidine <=> ADP + 4-Amino-2-methyl-5-(phosphooxymethyl)pyrimidine (R03471, EC 2.7.1.49). Catalysed by hydroxymethylpyrimidine/phosphomethylpyrimidine kinase: thiD (FLP15_06020).
(3) 4-Amino-2-methyl-5-(phosphooxymethyl)pyrimidine <=> 4-Amino-5-hydroxymethyl-2-methylpyrimidine diphosphate. ATP + 4-Amino-2-methyl-5-(phosphooxymethyl)pyrimidine <=> ADP + 4-Amino-5-hydroxymethyl-2-methylpyrimidine diphosphate (R04509, EC 2.7.4.7). Catalysed by hydroxymethylpyrimidine/phosphomethylpyrimidine kinase: thiD.
(4) 4-Amino-5-hydroxymethyl-2-methylpyrimidine diphosphate + 4-Methyl-5-(2-phosphooxyethyl)thiazole <=> Thiamin monophosphate. 4-Amino-5-hydroxymethyl-2-methylpyrimidine diphosphate + 4-Methyl-5-(2-phosphooxyethyl)thiazole <=> Diphosphate + Thiamin monophosphate (R03223, EC 2.5.1.3). Catalysed by thiamine-phosphate pyrophosphorylase: thiE (FLP15_06025).

## C10-C20 isoprenoid biosynthesis, bacteria (module M00364, complete in this genome)
(1) Dimethylallyl diphosphate + Isopentenyl diphosphate <=> Geranyl diphosphate. Dimethylallyl diphosphate + Isopentenyl diphosphate <=> Diphosphate + Geranyl diphosphate (R01658, EC 2.5.1.1). Catalysed by geranylgeranyl diphosphate synthase, type II: FLP15_10555.
(2) Geranyl diphosphate + Isopentenyl diphosphate <=> trans,trans-Farnesyl diphosphate. Geranyl diphosphate + Isopentenyl diphosphate <=> Diphosphate + trans,trans-Farnesyl diphosphate (R02003, EC 2.5.1.10). Catalysed by geranylgeranyl diphosphate synthase, type II: FLP15_10555.
(3) trans,trans-Farnesyl diphosphate + Isopentenyl diphosphate <=> Geranylgeranyl diphosphate. trans,trans-Farnesyl diphosphate + Isopentenyl diphosphate <=> Diphosphate + Geranylgeranyl diphosphate (R02061, EC 2.5.1.29). Catalysed by geranylgeranyl diphosphate synthase, type II: FLP15_10555.

## Proline biosynthesis, glutamate => proline (module M00015, complete in this genome)
(1) L-Glutamate <=> L-Glutamyl 5-phosphate. ATP + L-Glutamate <=> ADP + L-Glutamyl 5-phosphate (R00239, EC 2.7.2.11). Catalysed by glutamate 5-kinase: proB (FLP15_11045).
(2) L-Glutamyl 5-phosphate <=> L-Glutamate 5-semialdehyde. L-Glutamate 5-semialdehyde + Orthophosphate + NADP+ <=> L-Glutamyl 5-phosphate + NADPH + H+ (R03313, EC 1.2.1.41). Catalysed by glutamate-5-semialdehyde dehydrogenase: FLP15_11040.
(3) L-Glutamate 5-semialdehyde <=> (S)-1-Pyrroline-5-carboxylate. L-Glutamate 5-semialdehyde <=> (S)-1-Pyrroline-5-carboxylate + H2O (R03314). Non-enzymatic.
(4) (S)-1-Pyrroline-5-carboxylate <=> L-Proline. L-Proline + NADP+ <=> (S)-1-Pyrroline-5-carboxylate + NADPH + H+ (R01251, EC 1.5.1.2). Catalysed by pyrroline-5-carboxylate reductase: FLP15_12605.

## Arginine biosynthesis, ornithine => arginine (module M00844, complete in this genome)
(1) Carbamoyl phosphate + L-Ornithine <=> L-Citrulline. Carbamoyl phosphate + L-Ornithine <=> Orthophosphate + L-Citrulline (R01398, EC 2.1.3.3). Catalysed by ornithine carbamoyltransferase: argF (FLP15_00750), argF (FLP15_08745).
(2) L-Citrulline + L-Aspartate <=> N-(L-Arginino)succinate. ATP + L-Citrulline + L-Aspartate <=> AMP + Diphosphate + N-(L-Arginino)succinate (R01954, EC 6.3.4.5). Catalysed by argininosuccinate synthase: FLP15_03335.
(3) N-(L-Arginino)succinate <=> L-Arginine + Fumarate. N-(L-Arginino)succinate <=> Fumarate + L-Arginine (R01086, EC 4.3.2.1). Catalysed by argininosuccinate lyase: argH (FLP15_03340).

## Cysteine biosynthesis, serine => cysteine (module M00021, complete in this genome)
(1) L-Serine <=> O-Acetyl-L-serine. L-Serine + Acetyl-CoA <=> O-Acetyl-L-serine + CoA (R00586, EC 2.3.1.30). Catalysed by serine O-acetyltransferase: cysE (FLP15_12370).
(2) O-Acetyl-L-serine + Hydrogen sulfide <=> L-Cysteine. O-Acetyl-L-serine + Hydrogen sulfide <=> L-Cysteine + Acetate (R00897, EC 2.5.1.47). Catalysed by cysteine synthase: cysK (FLP15_07430).

## Phosphate acetyltransferase-acetate kinase pathway, acetyl-CoA => acetate (module M00579, complete in this genome)
(1) Acetyl-CoA <=> Acetyl phosphate. Acetyl-CoA + Orthophosphate <=> CoA + Acetyl phosphate (R00230, EC 2.3.1.8). Catalysed by phosphate acetyltransferase: pta (FLP15_11320).
(2) Acetyl phosphate <=> Acetate. ATP + Acetate <=> ADP + Acetyl phosphate (R00315, EC 2.7.2.1). Catalysed by acetate kinase: FLP15_00640, FLP15_00665.

## Pentose phosphate pathway (Pentose phosphate cycle) (module M00004, partly present)
(1) beta-D-Glucose 6-phosphate <=> D-Glucono-1,5-lactone 6-phosphate. beta-D-Glucose 6-phosphate + NADP+ <=> D-Glucono-1,5-lactone 6-phosphate + NADPH + H+ (R02736, EC 1.1.1.363, 1.1.1.49). Catalysed by glucose-6-phosphate 1-dehydrogenase: FLP15_02155. Alternatively: beta-D-Glucose 6-phosphate + NAD+ <=> D-Glucono-1,5-lactone 6-phosphate + NADH + H+ (R10907, EC 1.1.1.363). Catalysed by glucose-6-phosphate 1-dehydrogenase: FLP15_02155.
(2) D-Glucono-1,5-lactone 6-phosphate <=> 6-Phospho-D-gluconate. Reaction R02035. No gene is listed for this step.
(3) 6-Phospho-D-gluconate <=> D-Ribulose 5-phosphate. 6-Phospho-D-gluconate + NADP+ <=> D-Ribulose 5-phosphate + CO2 + NADPH + H+ (R01528, EC 1.1.1.44). Catalysed by 6-phosphogluconate dehydrogenase: gnd (FLP15_01635). Alternatively: 6-Phospho-D-gluconate + NAD+ <=> D-Ribulose 5-phosphate + CO2 + NADH + H+ (R10221, EC 1.1.1.343). Catalysed by 6-phosphogluconate dehydrogenase: gnd.
(4) D-Ribulose 5-phosphate <=> D-Xylulose 5-phosphate (R01529, EC 5.1.3.1). Catalysed by ribulose-phosphate 3-epimerase: FLP15_00270.
(5) From the product of step 3: D-Ribulose 5-phosphate <=> D-Ribose 5-phosphate. D-Ribose 5-phosphate <=> D-Ribulose 5-phosphate (R01056, EC 5.3.1.6). Catalysed by ribose 5-phosphate isomerase A: rpiA (FLP15_02210).
(6) D-Ribose 5-phosphate + D-Xylulose 5-phosphate <=> Sedoheptulose 7-phosphate + D-Glyceraldehyde 3-phosphate. Sedoheptulose 7-phosphate + D-Glyceraldehyde 3-phosphate <=> D-Ribose 5-phosphate + D-Xylulose 5-phosphate (R01641, EC 2.2.1.1). Catalysed by transketolase: tkt (FLP15_11125).
(7) Sedoheptulose 7-phosphate + D-Glyceraldehyde 3-phosphate <=> D-Erythrose 4-phosphate + D-Fructose 6-phosphate. Reaction R08575. No gene is listed for this step.
(8) D-Erythrose 4-phosphate + D-Xylulose 5-phosphate <=> D-Fructose 6-phosphate + D-Glyceraldehyde 3-phosphate. D-Fructose 6-phosphate + D-Glyceraldehyde 3-phosphate <=> D-Erythrose 4-phosphate + D-Xylulose 5-phosphate (R01067, EC 2.2.1.1). Catalysed by transketolase: tkt.
(9) D-Fructose 6-phosphate <=> alpha-D-Glucose 6-phosphate. Reaction R13199 (FLP15_01510), as in step 2 of module M00001.
(10) alpha-D-Glucose 6-phosphate <=> beta-D-Glucose 6-phosphate (R02739, EC 5.3.1.9). Catalysed by glucose-6-phosphate isomerase: FLP15_01510.

## Reductive pentose phosphate cycle (Calvin cycle) (module M00165, partly present)
(1) CO2 + D-Ribulose 1,5-bisphosphate <=> 3-Phospho-D-glycerate. Reaction R00024. No gene is listed for this step.
(2) 3-Phospho-D-glycerate <=> 3-Phospho-D-glyceroyl phosphate. Reaction R01512 (FLP15_04105), as in step 7 of module M00001.
(3) 3-Phospho-D-glyceroyl phosphate <=> D-Glyceraldehyde 3-phosphate. Reaction R01061 (gap), as in step 6 of module M00001.
(4) D-Glyceraldehyde 3-phosphate <=> Glycerone phosphate. Reaction R01015 (FLP15_09215), as in step 5 of module M00001.
(5) D-Glyceraldehyde 3-phosphate + Glycerone phosphate <=> D-Fructose 1,6-bisphosphate. Reaction R01068 (FLP15_00095, FLP15_09420), as in step 4 of module M00001.
(6) D-Fructose 1,6-bisphosphate <=> D-Fructose 6-phosphate. D-Fructose 1,6-bisphosphate + H2O <=> D-Fructose 6-phosphate + Orthophosphate (R00762, EC 3.1.3.11). Catalysed by fructose-1,6-bisphosphatase III: FLP15_04115.
(7) D-Fructose 6-phosphate + D-Glyceraldehyde 3-phosphate <=> D-Erythrose 4-phosphate + D-Xylulose 5-phosphate. Reaction R01067 (tkt), as in step 8 of module M00004.
(8) D-Erythrose 4-phosphate + Glycerone phosphate <=> Sedoheptulose 1,7-bisphosphate. Sedoheptulose 1,7-bisphosphate <=> Glycerone phosphate + D-Erythrose 4-phosphate (R01829, EC 4.1.2.13). Catalysed by fructose-bisphosphate aldolase, class II: FLP15_00095, FLP15_09420.
(9) From the product of step 7: D-Erythrose 4-phosphate + D-Fructose 6-phosphate <=> Sedoheptulose 7-phosphate + D-Glyceraldehyde 3-phosphate. Reaction R08575. No gene is listed for this step.
(10) From the product of step 8: Sedoheptulose 1,7-bisphosphate <=> Sedoheptulose 7-phosphate. Reaction R01845. No gene is listed for this step.
(11) Sedoheptulose 7-phosphate + D-Glyceraldehyde 3-phosphate <=> D-Ribose 5-phosphate + D-Xylulose 5-phosphate. Reaction R01641 (tkt), as in step 6 of module M00004.
(12) D-Ribose 5-phosphate <=> D-Ribulose 5-phosphate. Reaction R01056 (rpiA), as in step 5 of module M00004.
(13) From the product of step 11: D-Xylulose 5-phosphate <=> D-Ribulose 5-phosphate. Reaction R01529 (FLP15_00270), as in step 4 of module M00004.
(14) D-Ribulose 5-phosphate <=> D-Ribulose 1,5-bisphosphate. Reaction R01523. No gene is listed for this step.
